Biosynthesis of secondary metabolites - Aromatoleum petrolei (part 2 of 3)
KEGG pathway apet01110
Organism: Aromatoleum petrolei (Prokaryotes > Bacteria > Betaproteobacteria > Aromatoleum)
Genes are placed on KEGG's reference pathway by orthology. The organism may not use every step.

[C5 isoprenoid biosynthesis, non-mevalonate pathway (module M00096, partly present)]
Step 6: 2-C-Methyl-D-erythritol 2,4-cyclodiphosphate <=> 1-Hydroxy-2-methyl-2-butenyl 4-diphosphate. 2-C-Methyl-D-erythritol 2,4-cyclodiphosphate + 2 Reduced ferredoxin <=> 1-Hydroxy-2-methyl-2-butenyl 4-diphosphate + H2O + 2 Oxidized ferredoxin (R08689, EC 1.17.7.1). Catalysed by (E)-4-hydroxy-3-methylbut-2-enyl-diphosphate synthase: ispG (ToN1_33180). Alternatively: 1-Hydroxy-2-methyl-2-butenyl 4-diphosphate + H2O + Oxidized flavodoxin <=> 2-C-Methyl-D-erythritol 2,4-cyclodiphosphate + Reduced flavodoxin (R10859, EC 1.17.7.3). Catalysed by (E)-4-hydroxy-3-methylbut-2-enyl-diphosphate synthase: ispG.
Step 7: 1-Hydroxy-2-methyl-2-butenyl 4-diphosphate <=> Isopentenyl diphosphate. 1-Hydroxy-2-methyl-2-butenyl 4-diphosphate + 2 Reduced ferredoxin + 2 H+ <=> Isopentenyl diphosphate + 2 Oxidized ferredoxin + H2O (R05884, EC 1.17.7.4). Catalysed by 4-hydroxy-3-methylbut-2-en-1-yl diphosphate reductase: ispH (ToN1_11460).
Step 8: Isopentenyl diphosphate <=> Dimethylallyl diphosphate. Reaction R01123. No gene is listed for this step.

[Lysine biosynthesis, DAP aminotransferase pathway, aspartate => lysine (module M00527, partly present)]
Step 1: L-Aspartate <=> 4-Phospho-L-aspartate. Reaction R00480 (lysC), as in step 1 of module M00018.
Step 2: 4-Phospho-L-aspartate <=> L-Aspartate 4-semialdehyde. Reaction R02291 (asd), as in step 2 of module M00018.
Step 3: L-Aspartate 4-semialdehyde <=> (2S,4S)-4-Hydroxy-2,3,4,5-tetrahydrodipicolinate. L-Aspartate 4-semialdehyde + Pyruvate <=> (2S,4S)-4-Hydroxy-2,3,4,5-tetrahydrodipicolinate + H2O (R10147, EC 4.3.3.7). Catalysed by 4-hydroxy-tetrahydrodipicolinate synthase: dapA (ToN1_14910), ToN1_44720.
Step 4: (2S,4S)-4-Hydroxy-2,3,4,5-tetrahydrodipicolinate <=> 2,3,4,5-Tetrahydrodipicolinate. 2,3,4,5-Tetrahydrodipicolinate + NAD+ + H2O <=> (2S,4S)-4-Hydroxy-2,3,4,5-tetrahydrodipicolinate + NADH + H+ (R04198, EC 1.17.1.8). Catalysed by 4-hydroxy-tetrahydrodipicolinate reductase: dapB (ToN1_37900). Alternatively: 2,3,4,5-Tetrahydrodipicolinate + NADP+ + H2O <=> (2S,4S)-4-Hydroxy-2,3,4,5-tetrahydrodipicolinate + NADPH + H+ (R04199, EC 1.17.1.8). Catalysed by 4-hydroxy-tetrahydrodipicolinate reductase: dapB.
Step 5: 2,3,4,5-Tetrahydrodipicolinate <=> LL-2,6-Diaminoheptanedioate. Reaction R07613. No gene is listed for this step.
Step 6: LL-2,6-Diaminoheptanedioate <=> meso-2,6-Diaminoheptanedioate (R02735, EC 5.1.1.7). Catalysed by diaminopimelate epimerase: dapF (ToN1_30480).
Step 7: meso-2,6-Diaminoheptanedioate <=> L-Lysine. meso-2,6-Diaminoheptanedioate <=> L-Lysine + CO2 (R00451, EC 4.1.1.20). Catalysed by diaminopimelate decarboxylase: ToN1_15680, lysA (ToN1_21430).

[Ornithine-ammonia cycle (module M00978, partly present)]
Step 1: Ammonia <=> L-Glutamine. Reaction R00253. No gene is listed for this step.
Step 2: L-Glutamine <=> Carbamoyl phosphate. 2 ATP + L-Glutamine + HCO3- + H2O <=> 2 ADP + Orthophosphate + L-Glutamate + Carbamoyl phosphate (R00575, EC 6.3.5.5). Catalysed by carbamoyl-phosphate synthase large subunit: carB (ToN1_37920); carbamoyl-phosphate synthase small subunit: carA (ToN1_37910).
Step 3: Carbamoyl phosphate <=> L-Citrulline. Carbamoyl phosphate + L-Ornithine <=> Orthophosphate + L-Citrulline (R01398, EC 2.1.3.3). Catalysed by ornithine carbamoyltransferase: argF (ToN1_36660).
Step 4: L-Citrulline <=> N-(L-Arginino)succinate. ATP + L-Citrulline + L-Aspartate <=> AMP + Diphosphate + N-(L-Arginino)succinate (R01954, EC 6.3.4.5). Catalysed by argininosuccinate synthase: argG (ToN1_36670).
Step 5: N-(L-Arginino)succinate <=> L-Arginine. N-(L-Arginino)succinate <=> Fumarate + L-Arginine (R01086, EC 4.3.2.1). Catalysed by argininosuccinate lyase: argH (ToN1_34410).
Step 6: L-Arginine <=> CO2 + Ammonia. Reaction R13308. No gene is listed for this step.

[C10-C20 isoprenoid biosynthesis, bacteria (module M00364, partly present)]
Step 1: Dimethylallyl diphosphate + Isopentenyl diphosphate <=> Geranyl diphosphate. Dimethylallyl diphosphate + Isopentenyl diphosphate <=> Diphosphate + Geranyl diphosphate (R01658, EC 2.5.1.1). Catalysed by farnesyl diphosphate synthase: ToN1_11510.
Step 2: Geranyl diphosphate + Isopentenyl diphosphate <=> trans,trans-Farnesyl diphosphate. Geranyl diphosphate + Isopentenyl diphosphate <=> Diphosphate + trans,trans-Farnesyl diphosphate (R02003, EC 2.5.1.10). Catalysed by farnesyl diphosphate synthase: ToN1_11510.
Step 3: trans,trans-Farnesyl diphosphate + Isopentenyl diphosphate <=> Geranylgeranyl diphosphate. Reaction R02061. No gene is listed for this step.

[Further reactions]
3-Oxo-OPC8-CoA <=> OPC6-CoA. OPC6-CoA + Acetyl-CoA <=> CoA + 3-Oxo-OPC8-CoA (R07891, EC 2.3.1.16). Catalysed by acetyl-CoA acyltransferase: ToN1_02610, ToN1_03670, ToN1_06090, ToN1_21710, ToN1_50340.
3-Oxo-OPC6-CoA <=> OPC4-CoA. OPC4-CoA + Acetyl-CoA <=> CoA + 3-Oxo-OPC6-CoA (R07895, EC 2.3.1.16). Catalysed by acetyl-CoA acyltransferase: ToN1_02610, ToN1_03670, ToN1_06090, ToN1_21710, ToN1_50340.
3-Oxo-OPC4-CoA <=> (+)-7-Isojasmonic acid CoA. (+)-7-Isojasmonic acid CoA + Acetyl-CoA <=> CoA + 3-Oxo-OPC4-CoA (R07899, EC 2.3.1.16). Catalysed by acetyl-CoA acyltransferase: ToN1_02610, ToN1_03670, ToN1_06090, ToN1_21710, ToN1_50340.
Geranylgeranyl diphosphate <=> Prephytoene diphosphate. 2 Geranylgeranyl diphosphate <=> Diphosphate + Prephytoene diphosphate (R02065, EC 2.5.1.32). Catalysed by 15-cis-phytoene synthase: hpnD (ToN1_08510).
Prephytoene diphosphate <=> 15-cis-Phytoene. Prephytoene diphosphate <=> Diphosphate + 15-cis-Phytoene (R04218, EC 2.5.1.32). Catalysed by 15-cis-phytoene synthase: hpnD.
Acetyl-CoA <=> Acetoacetyl-CoA. 2 Acetyl-CoA <=> CoA + Acetoacetyl-CoA (R00238, EC 2.3.1.16, 2.3.1.9). Catalysed by acetyl-CoA C-acetyltransferase: ToN1_04780, ToN1_06700, tioL (ToN1_06750), ToN1_09310, fadA (ToN1_21770), ToN1_29890, thlA1 (ToN1_32160), thlA2 (ToN1_38670); acetyl-CoA acyltransferase: ToN1_02610, ToN1_03670, ToN1_06090, ToN1_21710, ToN1_50340.
trans-Anhydromevalonate 5-phosphate <=> Isopentenyl phosphate. trans-Anhydromevalonate 5-phosphate <=> Isopentenyl phosphate + CO2 (R12895, EC 4.1.1.126). Catalysed by flavin prenyltransferase: ubiX1, ubiX2.
D-Ribulose 1,5-bisphosphate <=> 2-Phosphoglycolate + 3-Phospho-D-glycerate. D-Ribulose 1,5-bisphosphate + Oxygen <=> 3-Phospho-D-glycerate + 2-Phosphoglycolate (R03140, EC 4.1.1.39). Catalysed by ribulose-bisphosphate carboxylase large chain: cbbL (ToN1_02800); ribulose-bisphosphate carboxylase small chain: cbbS (ToN1_02810).
2-Phosphoglycolate <=> Glycolate. 2-Phosphoglycolate + H2O <=> Glycolate + Orthophosphate (R01334, EC 3.1.3.18). Catalysed by phosphoglycolate phosphatase: ToN1_10100, ToN1_16520, ToN1_46860.
Glycolate + Oxygen <=> Glyoxylate + Hydrogen peroxide (R00475, EC 1.1.3.15). Catalysed by glycolate dehydrogenase FAD-linked subunit: glcD (ToN1_11730); glycolate dehydrogenase FAD-binding subunit: glcE (ToN1_11710); glycolate dehydrogenase iron-sulfur subunit: glcF (ToN1_11700).
Glyoxylate + L-Glutamate <=> 2-Oxoglutarate + Glycine. Glycine + 2-Oxoglutarate <=> Glyoxylate + L-Glutamate (R00372, EC 2.6.1.-). Catalysed by 2-aminoadipate transaminase: ToN1_46620.
Glycine <=> L-Serine. 5,10-Methylenetetrahydrofolate + Glycine + H2O <=> Tetrahydrofolate + L-Serine (R00945, EC 2.1.2.1). Catalysed by glycine hydroxymethyltransferase: glyA1 (ToN1_35420), glyA2 (ToN1_42500), glyA3 (ToN1_45110), glyA4 (ToN1_49950).
Glycine <=> Ammonia. Glycine + Tetrahydrofolate + NAD+ <=> 5,10-Methylenetetrahydrofolate + Ammonia + CO2 + NADH + H+ (R01221, EC 1.4.1.27). Catalysed by glycine cleavage system P protein (glycine dehydrogenase): gcvP1 (ToN1_08340), gcvP2 (ToN1_42470); dihydrolipoyl dehydrogenase: lpd (ToN1_21130), ToN1_40200, lpdA (ToN1_47660); glycine cleavage system T protein (aminomethyltransferase): gcvT (ToN1_42530); glycine cleavage system H protein: gcvH1 (ToN1_08330), gcvH2 (ToN1_42460).
1,4-Dihydroxy-2-naphthoate + all-trans-Polyprenyl diphosphate <=> Demethylmenaquinol. all-trans-Polyprenyl diphosphate + 1,4-Dihydroxy-2-naphthoate <=> Demethylmenaquinol + Diphosphate + CO2 (R10757, EC 2.5.1.74). Catalysed by 1,4-dihydroxy-2-naphthoate polyprenyltransferase: ToN1_30560.
Demethylmenaquinol <=> Menaquinol. Demethylmenaquinol + S-Adenosyl-L-methionine <=> Menaquinol + S-Adenosyl-L-homocysteine (R09736, EC 2.1.1.163). Catalysed by demethylmenaquinone methyltransferase / 2-methoxy-6-polyprenyl-1,4-benzoquinol methylase: ubiE.
3,4-Dihydroxy-L-phenylalanine <=> 4,5-seco-Dopa. 3,4-Dihydroxy-L-phenylalanine + Oxygen <=> 4,5-seco-Dopa (R08836, EC 1.13.11.-). Catalysed by 4,5-DOPA dioxygenase extradiol: ToN1_38650.
D-Fructose 6-phosphate <=> D-Mannose 6-phosphate. D-Mannose 6-phosphate <=> D-Fructose 6-phosphate (R00772, EC 5.3.1.8). Catalysed by mannose-1-phosphate guanylyltransferase / mannose-6-phosphate isomerase: ToN1_17530, xanB (ToN1_37290).
D-Mannose 6-phosphate <=> D-Mannose 1-phosphate (R01818, EC 5.4.2.8). Catalysed by phosphomannomutase / phosphoglucomutase: pgm (ToN1_35590).
D-Mannose 1-phosphate <=> GDP-mannose. GTP + D-Mannose 1-phosphate <=> Diphosphate + GDP-mannose (R00885, EC 2.7.7.13). Catalysed by mannose-1-phosphate guanylyltransferase: ToN1_34860; mannose-1-phosphate guanylyltransferase / mannose-6-phosphate isomerase: ToN1_17530, xanB.
Uroporphyrinogen III <=> Precorrin 2. 2 S-Adenosyl-L-methionine + Uroporphyrinogen III <=> 2 S-Adenosyl-L-homocysteine + Precorrin 2 (R03194, EC 2.1.1.107). Catalysed by uroporphyrin-III C-methyltransferase: ToN1_15160, cobA (ToN1_31020), ToN1_33380; uroporphyrin-III C-methyltransferase: hemX (ToN1_34460).
Anthranilate <=> Anthraniloyl-CoA. ATP + Anthranilate + CoA <=> AMP + Diphosphate + Anthraniloyl-CoA (R00982, EC 6.2.1.32). Catalysed by 2-aminobenzoate-CoA ligase: ToN1_50470.
Anthraniloyl-CoA <=> 2-Methylquinolin-4-ol. Anthraniloyl-CoA + 2 Malonyl-CoA <=> 2-Methylquinolin-4-ol + 3 CO2 + 3 CoA (R12049, EC 2.3.1.-). Catalysed by acyl carrier protein: acpP (ToN1_10010), ToN1_15660, ToN1_40760, ToN1_47250, ToN1_47970.
Indoleglycerol phosphate <=> Indole. Indoleglycerol phosphate <=> Indole + D-Glyceraldehyde 3-phosphate (R02340, EC 4.2.1.20). Catalysed by tryptophan synthase alpha chain: trpA; tryptophan synthase beta chain: trpB2; tryptophan synthase beta chain: trpB1.
L-Methionine <=> S-Adenosyl-L-methionine. Orthophosphate + Diphosphate + S-Adenosyl-L-methionine <=> ATP + L-Methionine + H2O (R00177, EC 2.5.1.6). Catalysed by S-adenosylmethionine synthetase: metK (ToN1_30440).
Prephenate <=> L-Arogenate. Oxaloacetate + L-Arogenate <=> L-Aspartate + Prephenate (R01731, EC 2.6.1.57). Catalysed by aromatic-amino-acid transaminase: aspC, pat.
Siroheme <=> 12,18-Didecarboxysiroheme. Siroheme <=> 12,18-Didecarboxysiroheme + 2 CO2 (R12000, EC 4.1.1.111). Catalysed by siroheme decarboxylase: nirH (ToN1_15110), nirG (ToN1_15120), nirD2 (ToN1_15130).
L-Arogenate <=> L-Phenylalanine. L-Arogenate <=> L-Phenylalanine + H2O + CO2 (R00691, EC 4.2.1.51). Catalysed by chorismate mutase / prephenate dehydratase: pheA.
L-Glutamate + L-Cysteine => gamma-L-Glutamyl-L-cysteine. ATP + L-Glutamate + L-Cysteine <=> ADP + Orthophosphate + gamma-L-Glutamyl-L-cysteine (R00894, EC 6.3.2.2). Catalysed by glutamate---cysteine ligase: gshA (ToN1_23480).
trans,trans-Farnesyl diphosphate <=> di-trans,poly-cis-Undecaprenyl diphosphate. trans,trans-Farnesyl diphosphate + 8 Isopentenyl diphosphate <=> di-trans,poly-cis-Undecaprenyl diphosphate + 8 Diphosphate (R06447, EC 2.5.1.31). Catalysed by undecaprenyl diphosphate synthase: uppS (ToN1_01250).
trans,trans-Farnesyl diphosphate <=> all-trans-Octaprenyl diphosphate. trans,trans-Farnesyl diphosphate + 5 Isopentenyl diphosphate <=> all-trans-Octaprenyl diphosphate + 5 Diphosphate (R09248, EC 2.5.1.90). Catalysed by octaprenyl-diphosphate synthase: ispB (ToN1_11570).
S-Farnesyl protein <=> Protein C-terminal S-farnesyl-L-cysteine. S-Farnesyl protein + H2O <=> Protein C-terminal S-farnesyl-L-cysteine + Peptide (R09845, EC 3.4.24.84). Catalysed by STE24 endopeptidase: ToN1_38690.
Acyl-carrier protein + Malonyl-CoA <=> Malonyl-[acyl-carrier protein]. Malonyl-CoA + Acyl-carrier protein <=> CoA + Malonyl-[acyl-carrier protein] (R01626, EC 2.3.1.39). Catalysed by [acyl-carrier-protein] S-malonyltransferase: fabD1 (ToN1_10030).
Acetyl-CoA <=> Malonyl-CoA. ATP + Acetyl-CoA + HCO3- <=> ADP + Orthophosphate + Malonyl-CoA (R00742, EC 6.4.1.2). Catalysed by acetyl-CoA carboxylase, biotin carboxylase subunit: accC (ToN1_17280); acetyl-CoA carboxylase carboxyl transferase subunit alpha: accA (ToN1_16790); acetyl-CoA carboxylase carboxyl transferase subunit beta: accD (ToN1_37660); acetyl-CoA carboxylase biotin carboxyl carrier protein: accB (ToN1_17270).
Acetaldehyde <=> Acetate. Acetaldehyde + NAD+ + H2O <=> Acetate + NADH + H+ (R00710, EC 1.2.1.3). Catalysed by aldehyde dehydrogenase (NAD+): iad (ToN1_07310), aldA3 (ToN1_12400).
Acetate <=> Acetyl-CoA. ATP + Acetate + CoA <=> AMP + Diphosphate + Acetyl-CoA (R00235, EC 6.2.1.1). Catalysed by acetyl-CoA synthetase: ToN1_19180, ToN1_33490, ToN1_40720, acsA4 (ToN1_44310).
Propanoyl-CoA + Acetyl-CoA <=> 2-Methylacetoacetyl-CoA. Propanoyl-CoA + Acetyl-CoA <=> CoA + 2-Methylacetoacetyl-CoA (R00927, EC 2.3.1.16). Catalysed by acetyl-CoA acyltransferase: ToN1_02610, ToN1_03670, ToN1_06090, ToN1_21710, ToN1_50340.
Acetaldehyde <=> Acetate. Acetaldehyde + NADP+ + H2O <=> Acetate + NADPH + H+ (R00711, EC 1.2.1.-). Catalysed by aldehyde dehydrogenase: aldA1 (ToN1_01800), aldA5 (ToN1_41580).
Malonyl-CoA <=> Dodecanoyl-[acyl-carrier protein]. Malonyl-CoA + Acetyl-CoA <=> Dodecanoyl-[acyl-carrier protein] (R11671). Catalysed by 3-oxoacyl-[acyl-carrier protein] reductase: ToN1_05910, ToN1_06080, ToN1_06530, fabG1 (ToN1_10020), ToN1_47140, fabG3 (ToN1_48970); enoyl-[acyl-carrier protein] reductase I: fabI1 (ToN1_47770), fabI2 (ToN1_49560); [acyl-carrier-protein] S-malonyltransferase: fabD1.
4-Hydroxybenzoyl-CoA <=> 4-Hydroxybenzoate. 4-Hydroxybenzoyl-CoA + H2O <=> 4-Hydroxybenzoate + CoA (R01301, EC 3.1.2.23). Catalysed by 4-hydroxybenzoyl-CoA thioesterase: ToN1_26790, ToN1_50290.
Pyruvate <=> Phosphoenolpyruvate. ATP + Pyruvate + H2O <=> AMP + Phosphoenolpyruvate + Orthophosphate (R00199, EC 2.7.9.2). Catalysed by pyruvate, water dikinase: pps (ToN1_46270).
Pyruvate <=> Phosphoenolpyruvate. ATP + Pyruvate <=> ADP + Phosphoenolpyruvate (R00200, EC 2.7.1.40). Catalysed by pyruvate kinase: pyk1 (ToN1_13250), pyk2 (ToN1_35010), pyk3 (ToN1_43450).
Pyruvate <=> Acetyl-CoA. Pyruvate + CoA + NAD+ <=> Acetyl-CoA + CO2 + NADH + H+ (R00209, EC 1.2.1.104). Catalysed by pyruvate dehydrogenase E1 component subunit alpha: pdhA1 (ToN1_40730); pyruvate dehydrogenase E1 component subunit beta: pdhB1 (ToN1_40740); pyruvate dehydrogenase E1 component: aceE1 (ToN1_21140), aceE2 (ToN1_40220); dihydrolipoyl dehydrogenase: lpd, ToN1_40200, lpdA; pyruvate dehydrogenase E2 component (dihydrolipoyllysine-residue acetyltransferase): aceF1 (ToN1_21150), ToN1_32440, aceF2 (ToN1_40210), pdhC1 (ToN1_40750).
Pyruvate <=> Acetyl-CoA. 2 Reduced ferredoxin + Acetyl-CoA + CO2 + 2 H+ <=> 2 Oxidized ferredoxin + Pyruvate + CoA (R01196, EC 1.2.7.11). Catalysed by 2-oxoglutarate/2-oxoacid ferredoxin oxidoreductase subunit alpha: korA1 (ToN1_03610), korA2 (ToN1_05220), korA3 (ToN1_39450), korA4 (ToN1_43230); 2-oxoglutarate/2-oxoacid ferredoxin oxidoreductase subunit beta: korB1 (ToN1_03600), korB2 (ToN1_05210), korB3 (ToN1_39460), korB4 (ToN1_43240).
Oxaloacetate <=> Phosphoenolpyruvate. GTP + Oxaloacetate <=> GDP + Phosphoenolpyruvate + CO2 (R00431, EC 4.1.1.32). Catalysed by phosphoenolpyruvate carboxykinase (GTP): pckG (ToN1_31190).
Oxaloacetate <=> Phosphoenolpyruvate. ITP + Oxaloacetate <=> IDP + Phosphoenolpyruvate + CO2 (R00726, EC 4.1.1.32). Catalysed by phosphoenolpyruvate carboxykinase (GTP): pckG.
4-Coumarate <=> 4-Hydroxystyrene. 4-Coumarate <=> 4-Hydroxystyrene + CO2 (R02952, EC 4.1.1.102). Catalysed by flavin prenyltransferase: ubiX1, ubiX2.
Sinapyl alcohol <=> Syringyl lignin (R03919, EC 1.11.1.21). Catalysed by catalase-peroxidase: katG (ToN1_42850).
L-Tyrosine <=> 3-(4-Hydroxyphenyl)pyruvate. L-Tyrosine + 2-Oxoglutarate <=> 3-(4-Hydroxyphenyl)pyruvate + L-Glutamate (R00734, EC 2.6.1.57, 2.6.1.9). Catalysed by histidinol-phosphate aminotransferase: hisC1, hisC2; aromatic-amino-acid transaminase: aspC, pat.
Coniferyl alcohol <=> Guaiacyl lignin (R02596, EC 1.11.1.21). Catalysed by catalase-peroxidase: katG.
4-Coumaryl alcohol <=> p-Hydroxyphenyl lignin (R04007, EC 1.11.1.21). Catalysed by catalase-peroxidase: katG.
Dimethylallyl diphosphate <=> tRNA containing 6-isopentenyladenosine. Dimethylallyl diphosphate + tRNA adenine <=> Diphosphate + tRNA containing 6-isopentenyladenosine (R01122, EC 2.5.1.75). Catalysed by tRNA dimethylallyltransferase: miaA (ToN1_14050).
Dimethylallyl diphosphate <=> 1-Hydroxy-2-methyl-2-butenyl 4-diphosphate. Dimethylallyl diphosphate + 2 Oxidized ferredoxin + H2O <=> 1-Hydroxy-2-methyl-2-butenyl 4-diphosphate + 2 Reduced ferredoxin + 2 H+ (R08210, EC 1.17.7.4). Catalysed by 4-hydroxy-3-methylbut-2-en-1-yl diphosphate reductase: ispH.
Menaquinone <=> Menaquinol. Menaquinone + H+ + NADH <=> Menaquinol + NAD+ (R02964, EC 1.6.5.2). Catalysed by NAD(P)H dehydrogenase (quinone): ToN1_14440; NAD(P)H dehydrogenase (quinone): ToN1_41870.
Phylloquinol <=> Phylloquinone. Phylloquinone + NADH + H+ <=> Phylloquinol + NAD+ (R03816, EC 1.6.5.2). Catalysed by NAD(P)H dehydrogenase (quinone): ToN1_14440; NAD(P)H dehydrogenase (quinone): ToN1_41870.
L-Valine <=> 3-Methyl-2-oxobutanoic acid. L-Valine + Pyruvate <=> 3-Methyl-2-oxobutanoic acid + L-Alanine (R01215, EC 2.6.1.66). Catalysed by alanine-synthesizing transaminase: alaA (ToN1_38960).
L-Valine <=> 3-Methyl-2-oxobutanoic acid. L-Valine + H2O + NAD+ <=> 3-Methyl-2-oxobutanoic acid + Ammonia + NADH + H+ (R01434, EC 1.4.1.9). Catalysed by leucine dehydrogenase: ToN1_16390.
L-Isoleucine <=> (S)-3-Methyl-2-oxopentanoic acid. L-Isoleucine + NAD+ + H2O <=> (S)-3-Methyl-2-oxopentanoic acid + Ammonia + NADH + H+ (R02196, EC 1.4.1.9). Catalysed by leucine dehydrogenase: ToN1_16390.
2-Oxoglutarate <=> Succinyl-CoA. 2 Reduced ferredoxin + Succinyl-CoA + CO2 + 2 H+ <=> 2 Oxidized ferredoxin + 2-Oxoglutarate + CoA (R01197, EC 1.2.7.11, 1.2.7.3). Catalysed by 2-oxoglutarate/2-oxoacid ferredoxin oxidoreductase subunit alpha: korA1, korA2, korA3, korA4; 2-oxoglutarate/2-oxoacid ferredoxin oxidoreductase subunit beta: korB1, korB2, korB3, korB4.
2-Oxoglutarate <=> Succinyl-CoA. 2-Oxoglutarate + CoA + NAD+ <=> Succinyl-CoA + CO2 + NADH + H+ (R08549, EC 1.2.1.105). Catalysed by 2-oxoglutarate dehydrogenase E1 component: sucA (ToN1_47640); dihydrolipoyl dehydrogenase: lpd, ToN1_40200, lpdA; 2-oxoglutarate dehydrogenase E2 component (dihydrolipoamide succinyltransferase): sucB (ToN1_47650).
L-Glutamate <=> 2-Oxoglutarate. 2 L-Glutamate + NADP+ <=> L-Glutamine + 2-Oxoglutarate + NADPH + H+ (R00114, EC 1.4.1.13). Catalysed by glutamate synthase (NADPH) large chain: gltA1 (ToN1_21310); glutamate synthase (NADPH) small chain: gltD (ToN1_21300).
L-Glutamate <=> L-Glutamyl 5-phosphate. ATP + L-Glutamate <=> ADP + L-Glutamyl 5-phosphate (R00239, EC 2.7.2.11). Catalysed by glutamate 5-kinase: proB (ToN1_11780).
L-Glutamate <=> N-Acetyl-L-glutamate. Acetyl-CoA + L-Glutamate <=> CoA + N-Acetyl-L-glutamate (R00259, EC 2.3.1.1). Catalysed by glutamate N-acetyltransferase / amino-acid N-acetyltransferase: argJ (ToN1_16950); amino-acid N-acetyltransferase: argA (ToN1_35140).
N-Acetyl-L-glutamate <=> N-Acetyl-L-glutamate 5-phosphate. ATP + N-Acetyl-L-glutamate <=> ADP + N-Acetyl-L-glutamate 5-phosphate (R02649, EC 2.7.2.8). Catalysed by acetylglutamate kinase: argB (ToN1_15610).
Uroporphyrinogen I <=> Coproporphyrinogen I. Uroporphyrinogen I <=> Coproporphyrinogen I + 4 CO2 (R04972, EC 4.1.1.37). Catalysed by uroporphyrinogen decarboxylase: hemE.
Coproporphyrinogen III <=> Coproporphyrin III. Coproporphyrinogen III + 3 Oxygen <=> Coproporphyrin III + 3 Hydrogen peroxide (R04178, EC 1.3.3.15). Catalysed by protoporphyrinogen/coproporphyrinogen III oxidase: ToN1_07060.
13(1)-Oxo-magnesium-protoporphyrin IX 13-monomethyl ester <=> Divinylprotochlorophyllide. 13(1)-Oxo-magnesium-protoporphyrin IX 13-monomethyl ester + S-Adenosyl-L-methionine <=> Divinylprotochlorophyllide + 5'-Deoxyadenosine + L-Methionine (R06270, EC 1.21.98.3). Catalysed by anaerobic magnesium-protoporphyrin IX monomethyl ester cyclase: ToN1_28550.
13(1)-Hydroxy-magnesium-protoporphyrin IX 13-monomethyl ester <=> 13(1)-Oxo-magnesium-protoporphyrin IX 13-monomethyl ester. 13(1)-Hydroxy-magnesium-protoporphyrin IX 13-monomethyl ester + S-Adenosyl-L-methionine <=> 13(1)-Oxo-magnesium-protoporphyrin IX 13-monomethyl ester + 5'-Deoxyadenosine + L-Methionine (R06269, EC 1.21.98.3). Catalysed by anaerobic magnesium-protoporphyrin IX monomethyl ester cyclase: ToN1_28550.
Magnesium protoporphyrin monomethyl ester <=> 13(1)-Hydroxy-magnesium-protoporphyrin IX 13-monomethyl ester. Magnesium protoporphyrin monomethyl ester + S-Adenosyl-L-methionine + H2O <=> 13(1)-Hydroxy-magnesium-protoporphyrin IX 13-monomethyl ester + 5'-Deoxyadenosine + L-Methionine (R06268, EC 1.21.98.3). Catalysed by anaerobic magnesium-protoporphyrin IX monomethyl ester cyclase: ToN1_28550.
Heme <=> Heme O. Heme + H2O + trans,trans-Farnesyl diphosphate <=> Heme O + Diphosphate (R07411, EC 2.5.1.141). Catalysed by heme o synthase: ctaB (ToN1_16110).
Heme O <=> Heme A. Heme O + H2O + 2 Acceptor <=> Heme A + 2 Reduced acceptor (R07412, EC 1.17.99.9). Catalysed by heme a synthase: ToN1_16120.
Heme <=> Biliverdin-IX-delta. Heme + 3 Reduced acceptor + 3 Oxygen <=> Biliverdin-IX-delta + CO + Fe2+ + 3 Acceptor + 3 H2O (R11816, EC 1.14.99.58). Catalysed by heme oxygenase (biliverdin-IX-beta and delta-forming): ToN1_20840.
3-Phospho-D-glycerate <=> 3-Phospho-D-glyceroyl phosphate. ATP + 3-Phospho-D-glycerate <=> ADP + 3-Phospho-D-glyceroyl phosphate (R01512, EC 2.7.2.3). Catalysed by phosphoglycerate kinase: pgk1 (ToN1_02870), pgk2 (ToN1_35050).
3-Phospho-D-glycerate <=> 3-Phosphonooxypyruvate. 3-Phospho-D-glycerate + NAD+ <=> 3-Phosphonooxypyruvate + NADH + H+ (R01513, EC 1.1.1.95). Catalysed by D-3-phosphoglycerate dehydrogenase / 2-oxoglutarate reductase: ToN1_04210.
L-Serine <=> Pyruvate. L-Serine <=> Pyruvate + Ammonia (R00220, EC 4.3.1.17, 4.3.1.19). Catalysed by L-serine dehydratase: sdaA1 (ToN1_42520), sdaA2 (ToN1_45120), ToN1_49940; threonine dehydratase: ToN1_21060, ilvA (ToN1_22390), tdcB (ToN1_23400).
L-Serine <=> O-Phospho-L-serine. O-Phospho-L-serine + H2O <=> L-Serine + Orthophosphate (R00582, EC 3.1.3.3). Catalysed by phosphoserine phosphatase: ToN1_01050; phosphoserine / homoserine phosphotransferase: thrH.
O-Phospho-L-serine <=> 3-Phosphonooxypyruvate. O-Phospho-L-serine + 2-Oxoglutarate <=> 3-Phosphonooxypyruvate + L-Glutamate (R04173, EC 2.6.1.52). Catalysed by phosphoserine aminotransferase: serC (ToN1_15290).
L-Cystathionine <=> L-Homocysteine. L-Cystathionine + H2O <=> L-Homocysteine + Ammonia + Pyruvate (R01286, EC 4.4.1.13). Catalysed by cysteine-S-conjugate beta-lyase: ToN1_19140.
L-Homocysteine <=> L-Methionine. 5-Methyltetrahydrofolate + L-Homocysteine <=> Tetrahydrofolate + L-Methionine (R00946, EC 2.1.1.13). Catalysed by 5-methyltetrahydrofolate--homocysteine methyltransferase: metH (ToN1_23030), ToN1_45060.
2-(2'-Methylthio)ethylmalic acid <=> 3-(2'-Methylthio)ethylmalic acid (R08620, EC 4.2.1.170). Catalysed by 3-isopropylmalate/(R)-2-methylmalate dehydratase large subunit: leuC.
2-Oxo-5-methylthiopentanoic acid <=> Homomethionine. 2-Oxo-5-methylthiopentanoic acid + L-Amino acid <=> Homomethionine + 2-Oxo acid (R08622, EC 2.6.1.-). Catalysed by branched-chain amino acid aminotransferase: ilvE.
D-Glycerate <=> 2-Phospho-D-glycerate. D-Glycerate + ATP <=> 2-Phospho-D-glycerate + ADP (R08572, EC 2.7.1.165). Catalysed by glycerate 2-kinase: ToN1_13230.
2-Phospho-D-glycerate <=> Phosphoenolpyruvate. 2-Phospho-D-glycerate <=> Phosphoenolpyruvate + H2O (R00658, EC 4.2.1.11). Catalysed by enolase 1/2/3: eno1 (ToN1_43420), eno2 (ToN1_46510).
2-Phospho-D-glycerate <=> 3-Phospho-D-glycerate (R01518, EC 5.4.2.11, 5.4.2.12). Catalysed by 2,3-bisphosphoglycerate-dependent phosphoglycerate mutase: gpmA (ToN1_35350); 2,3-bisphosphoglycerate-independent phosphoglycerate mutase: gpmI (ToN1_23970); 2,3-bisphosphoglycerate-dependent phosphoglycerate mutase: ToN1_35430.
Ammonia <=> L-Glutamine. L-Glutamine + H2O <=> L-Glutamate + Ammonia (R00256, EC 3.5.1.38, 6.3.5.5). Catalysed by carbamoyl-phosphate synthase large subunit: carB; carbamoyl-phosphate synthase small subunit: carA; glutamin-(asparagin-)ase: ansB (ToN1_12480).
L-Proline <=> (S)-1-Pyrroline-5-carboxylate. L-Proline + NAD+ <=> (S)-1-Pyrroline-5-carboxylate + NADH + H+ (R01248, EC 1.5.1.2). Catalysed by pyrroline-5-carboxylate reductase: proC (ToN1_18080).
L-Proline <=> (S)-1-Pyrroline-5-carboxylate. L-Proline + NADP+ <=> (S)-1-Pyrroline-5-carboxylate + NADPH + H+ (R01251, EC 1.5.1.2). Catalysed by pyrroline-5-carboxylate reductase: proC.
L-Proline <=> (S)-1-Pyrroline-5-carboxylate. L-Proline + Quinone <=> (S)-1-Pyrroline-5-carboxylate + Hydroquinone (R01253, EC 1.5.5.2). Catalysed by RHH-type transcriptional regulator, proline utilization regulon repressor / proline dehydrogenase / delta 1-pyrroline-5-carboxylate dehydrogenase: putA (ToN1_33640).
ATP + Glycerol <=> ADP + sn-Glycerol 3-phosphate (R00847, EC 2.7.1.30). Catalysed by glycerol kinase: glpK (ToN1_11340).
Links D-Glyceraldehyde and D-Glycerate. D-Glyceraldehyde + NAD+ + H2O <=> D-Glycerate + NADH + H+ (R01752, EC 1.2.1.3). Catalysed by aldehyde dehydrogenase (NAD+): iad, aldA3.
CDP-diacylglycerol <=> Phosphatidylserine. CDP-diacylglycerol + L-Serine <=> CMP + Phosphatidylserine (R01800, EC 2.7.8.8). Catalysed by CDP-diacylglycerol---serine O-phosphatidyltransferase: pssA (ToN1_14290).
Phosphatidylserine <=> Phosphatidylethanolamine. Phosphatidylserine <=> Phosphatidylethanolamine + CO2 (R02055, EC 4.1.1.65). Catalysed by phosphatidylserine decarboxylase: psd (ToN1_14280).
Phosphatidate <=> CDP-diacylglycerol. CTP + Phosphatidate <=> Diphosphate + CDP-diacylglycerol (R01799, EC 2.7.7.41). Catalysed by phosphatidate cytidylyltransferase: ToN1_01240.
